A KEGG organism pathway
Organism: Pseudomonas sp. HN11 (Prokaryotes > Bacteria > other Gammaproteobacteria > Pseudomonas)
The steps and any description are KEGG's general ones. This genome's genes are matched to them by orthology.
Only part of this genome's gene assignments is listed here.

[Reactions]
- Phenol => 4-Hydroxybenzoate. 4-Hydroxybenzoate <=> Phenol + CO2 (R01238, EC 4.1.1.61). Catalysed by flavin prenyltransferase: ubiX (LVW35_25245).

The pathway described above: Aminobenzoate degradation - Pseudomonas sp. HN11
KEGG pathway pshn00627
Class: Metabolism > Xenobiotics biodegradation and metabolism
